# Biosynthesis of nucleotide sugars - Caulobacter mirabilis
KEGG pathway cmb01250
Organism: Caulobacter mirabilis (Prokaryotes > Bacteria > Alphaproteobacteria > Caulobacter)
Projected from a reference pathway through KEGG orthologs, so not all of it need apply to this organism.
Class: Pathway map

UDP-MurNAc biosynthesis, Fru-6P => UDP-MurNAc (module M00995, complete in this genome)
1. D-Fructose 6-phosphate => D-Glucosamine 6-phosphate. L-Glutamine + D-Fructose 6-phosphate <=> L-Glutamate + D-Glucosamine 6-phosphate (R00768, EC 2.6.1.16). Catalysed by glutamine---fructose-6-phosphate transaminase (isomerizing): glmS (CSW64_16995), CSW64_17915.
2. D-Glucosamine 6-phosphate => alpha-D-Glucosamine 1-phosphate. alpha-D-Glucosamine 1-phosphate <=> D-Glucosamine 6-phosphate (R02060, EC 5.4.2.10). Catalysed by phosphoglucosamine mutase: CSW64_16990.
3. alpha-D-Glucosamine 1-phosphate => N-Acetyl-alpha-D-glucosamine 1-phosphate. Acetyl-CoA + alpha-D-Glucosamine 1-phosphate <=> CoA + N-Acetyl-alpha-D-glucosamine 1-phosphate (R05332, EC 2.3.1.157). Catalysed by bifunctional UDP-N-acetylglucosamine pyrophosphorylase / glucosamine-1-phosphate N-acetyltransferase: glmU (CSW64_08360).
4. N-Acetyl-alpha-D-glucosamine 1-phosphate => UDP-N-acetyl-alpha-D-glucosamine. UTP + N-Acetyl-alpha-D-glucosamine 1-phosphate <=> Diphosphate + UDP-N-acetyl-alpha-D-glucosamine (R00416, EC 2.7.7.23). Catalysed by bifunctional UDP-N-acetylglucosamine pyrophosphorylase / glucosamine-1-phosphate N-acetyltransferase: glmU.
5. UDP-N-acetyl-alpha-D-glucosamine => UDP-N-acetyl-3-(1-carboxyvinyl)-D-glucosamine. Phosphoenolpyruvate + UDP-N-acetyl-alpha-D-glucosamine <=> UDP-N-acetyl-3-(1-carboxyvinyl)-D-glucosamine + Orthophosphate (R00660, EC 2.5.1.7). Catalysed by UDP-N-acetylglucosamine 1-carboxyvinyltransferase: murA (CSW64_14535).
6. UDP-N-acetyl-3-(1-carboxyvinyl)-D-glucosamine => UDP-N-acetylmuramate. UDP-N-acetylmuramate + NAD+ <=> UDP-N-acetyl-3-(1-carboxyvinyl)-D-glucosamine + NADH + H+ (R03191, EC 1.3.1.98). Catalysed by UDP-N-acetylmuramate dehydrogenase: CSW64_16040. Alternatively: UDP-N-acetylmuramate + NADP+ <=> UDP-N-acetyl-3-(1-carboxyvinyl)-D-glucosamine + NADPH + H+ (R03192, EC 1.3.1.98). Catalysed by UDP-N-acetylmuramate dehydrogenase: CSW64_16040.

ADP-LDmanHep biosynthesis, sedoheptulose-7P => ADP-LDmanHep (module M00064, complete in this genome)
1. Sedoheptulose 7-phosphate <=> D-glycero-beta-D-manno-Heptose 7-phosphate (R05645, EC 5.3.1.28). Catalysed by D-sedoheptulose 7-phosphate isomerase: CSW64_13100.
2. D-glycero-beta-D-manno-Heptose 7-phosphate => D-glycero-beta-D-manno-Heptose 1,7-bisphosphate. ATP + D-glycero-beta-D-manno-Heptose 7-phosphate <=> ADP + D-glycero-beta-D-manno-Heptose 1,7-bisphosphate (R05646, EC 2.7.1.167). Catalysed by D-beta-D-heptose 7-phosphate kinase / D-beta-D-heptose 1-phosphate adenosyltransferase: rfaE2 (CSW64_10595).
3. D-glycero-beta-D-manno-Heptose 1,7-bisphosphate => D-glycero-beta-D-manno-Heptose 1-phosphate. D-glycero-beta-D-manno-Heptose 1,7-bisphosphate + H2O <=> D-glycero-beta-D-manno-Heptose 1-phosphate + Orthophosphate (R05647, EC 3.1.3.82). Catalysed by D-glycero-D-manno-heptose 1,7-bisphosphate phosphatase: CSW64_01365, CSW64_13105.
4. D-glycero-beta-D-manno-Heptose 1-phosphate => ADP-D-glycero-beta-D-manno-heptose. ATP + D-glycero-beta-D-manno-Heptose 1-phosphate <=> Diphosphate + ADP-D-glycero-beta-D-manno-heptose (R05644, EC 2.7.7.70). Catalysed by D-beta-D-heptose 7-phosphate kinase / D-beta-D-heptose 1-phosphate adenosyltransferase: rfaE2.
5. ADP-D-glycero-beta-D-manno-heptose <=> ADP-L-glycero-beta-D-manno-heptose (R05176, EC 5.1.3.20). Catalysed by ADP-L-glycero-D-manno-heptose 6-epimerase: rfaD (CSW64_10600).

GDP-DDmanHep biosynthesis, sedoheptulose-7P => GDP-DDmanHep (module M01028, complete in this genome)
1. Sedoheptulose 7-phosphate <=> D-glycero-alpha-D-manno-Heptose 7-phosphate (R09769, EC 5.3.1.28). Catalysed by D-sedoheptulose 7-phosphate isomerase: CSW64_13100.
2. D-glycero-alpha-D-manno-Heptose 7-phosphate => D-glycero-alpha-D-manno-Heptose 1,7-bisphosphate. D-glycero-alpha-D-manno-Heptose 7-phosphate + ATP <=> D-glycero-alpha-D-manno-Heptose 1,7-bisphosphate + ADP (R09770, EC 2.7.1.168). Catalysed by D-glycero-alpha-D-manno-heptose-7-phosphate kinase: CSW64_13090, CSW64_13095.
3. D-glycero-alpha-D-manno-Heptose 1,7-bisphosphate => D-glycero-alpha-D-manno-Heptose 1-phosphate. D-glycero-alpha-D-manno-Heptose 1,7-bisphosphate + H2O <=> D-glycero-alpha-D-manno-Heptose 1-phosphate + Orthophosphate (R09771, EC 3.1.3.83). Catalysed by D-glycero-D-manno-heptose 1,7-bisphosphate phosphatase: CSW64_01365, CSW64_13105.
4. D-glycero-alpha-D-manno-Heptose 1-phosphate => GDP-D-glycero-alpha-D-manno-heptose. D-glycero-alpha-D-manno-Heptose 1-phosphate + GTP <=> GDP-D-glycero-alpha-D-manno-heptose + Diphosphate (R09772, EC 2.7.7.71). Catalysed by D-glycero-alpha-D-manno-heptose 1-phosphate guanylyltransferase: CSW64_13085.

UDP-Glc biosynthesis, Glc => UDP-Glc (module M00549, complete in this genome)
1. alpha-D-Glucose => alpha-D-Glucose 6-phosphate. ATP + alpha-D-Glucose <=> ADP + alpha-D-Glucose 6-phosphate (R01786, EC 2.7.1.2). Catalysed by glucokinase: CSW64_08275.
2. alpha-D-Glucose 6-phosphate => D-Glucose 1-phosphate. D-Glucose 1-phosphate <=> alpha-D-Glucose 6-phosphate (R00959, EC 5.4.2.2). Catalysed by phosphomannomutase / phosphoglucomutase: CSW64_16960.
3. D-Glucose 1-phosphate => UDP-glucose. UTP + D-Glucose 1-phosphate <=> Diphosphate + UDP-glucose (R00289, EC 2.7.7.9). Catalysed by UTP--glucose-1-phosphate uridylyltransferase: CSW64_17010.

GDP-Man biosynthesis, Fru-6P => GDP-Man (module M01000, complete in this genome)
1. D-Fructose 6-phosphate <=> D-Mannose 6-phosphate. D-Mannose 6-phosphate <=> D-Fructose 6-phosphate (R00772, EC 5.3.1.8). Catalysed by mannose-1-phosphate guanylyltransferase / mannose-6-phosphate isomerase: CSW64_17000.
2. D-Mannose 6-phosphate <=> D-Mannose 1-phosphate (R01818, EC 5.4.2.8). Catalysed by phosphomannomutase / phosphoglucomutase: CSW64_16960.
3. D-Mannose 1-phosphate => GDP-mannose. GTP + D-Mannose 1-phosphate <=> Diphosphate + GDP-mannose (R00885, EC 2.7.7.13). Catalysed by mannose-1-phosphate guanylyltransferase: CSW64_13110; mannose-1-phosphate guanylyltransferase / mannose-6-phosphate isomerase: CSW64_17000.

UDP-GlcA/GalA biosynthesis, UDP-Glc => UDP-GlcA => UDP-GalA (module M00999, complete in this genome)
1. UDP-glucose => UDP-glucuronate. UDP-glucose + H2O + 2 NAD+ <=> UDP-glucuronate + 2 NADH + 2 H+ (R00286, EC 1.1.1.22). Catalysed by UDPglucose 6-dehydrogenase: CSW64_16965.
2. UDP-glucuronate <=> UDP-D-galacturonate (R01385, EC 5.1.3.6). Catalysed by UDP-glucuronate 4-epimerase: CSW64_01335.

CMP-KDO biosynthesis, ribulose-5P => CMP-KDO (module M00063, partly present)
1. D-Ribulose 5-phosphate => D-Arabinose 5-phosphate. D-Arabinose 5-phosphate <=> D-Ribulose 5-phosphate (R01530, EC 5.3.1.13). Catalysed by arabinose-5-phosphate isomerase: CSW64_16955.
2. D-Arabinose 5-phosphate => 3-Deoxy-D-manno-octulosonate 8-phosphate. 3-Deoxy-D-manno-octulosonate 8-phosphate + Orthophosphate <=> Phosphoenolpyruvate + D-Arabinose 5-phosphate + H2O (R03254, EC 2.5.1.55). Catalysed by 2-dehydro-3-deoxyphosphooctonate aldolase (KDO 8-P synthase): CSW64_13160.
3. 3-Deoxy-D-manno-octulosonate 8-phosphate => 3-Deoxy-D-manno-octulosonate. Reaction R03350. No gene is listed for this step.
4. 3-Deoxy-D-manno-octulosonate => CMP-3-deoxy-D-manno-octulosonate. CTP + 3-Deoxy-D-manno-octulosonate <=> Diphosphate + CMP-3-deoxy-D-manno-octulosonate (R03351, EC 2.7.7.38). Catalysed by 3-deoxy-manno-octulosonate cytidylyltransferase (CMP-KDO synthetase): CSW64_19205.

UDP-MurNAc biosynthesis, anhMurNAc => UDP-MurNAc (module M00996, partly present)
1. 1,6-Anhydro-N-acetyl-beta-muramate => N-Acetylmuramic acid 6-phosphate. Reaction R12755. No gene is listed for this step.
2. N-Acetylmuramic acid 6-phosphate => N-Acetylmuramate. Reaction R11785. No gene is listed for this step.
3. N-Acetylmuramate => N-Acetylmuramic acid alpha-1-phosphate. N-Acetylmuramate + ATP <=> N-Acetylmuramic acid alpha-1-phosphate + ADP (R11024, EC 2.7.1.221). Catalysed by N-acetylmuramate 1-kinase: CSW64_21410.
4. N-Acetylmuramic acid alpha-1-phosphate => UDP-N-acetylmuramate. N-Acetylmuramic acid alpha-1-phosphate + UTP <=> UDP-N-acetylmuramate + Diphosphate (R11025, EC 2.7.7.99). Catalysed by N-acetyl-alpha-D-muramate 1-phosphate uridylyltransferase: CSW64_21415.

Further reactions
* UDP-N-acetyl-alpha-D-glucosamine => UDP-2-acetamido-2,6-dideoxy-beta-L-arabino-hexos-4-ulose. UDP-N-acetyl-alpha-D-glucosamine <=> UDP-2-acetamido-2,6-dideoxy-beta-L-arabino-hexos-4-ulose + H2O (R09697, EC 4.2.1.115). Catalysed by UDP-N-acetylglucosamine 4,6-dehydratase: pseB (CSW64_19435).
* UDP-N-acetyl-alpha-D-glucosamine => UDP-N-acetyl-2-amino-2-deoxy-D-glucuronate. UDP-N-acetyl-alpha-D-glucosamine + 2 NAD+ + H2O <=> UDP-N-acetyl-2-amino-2-deoxy-D-glucuronate + 2 NADH + 2 H+ (R00421, EC 1.1.1.136). Catalysed by UDP-N-acetyl-D-glucosamine dehydrogenase: CSW64_01270.
* UDP-2,3-diacetamido-2,3-dideoxy-alpha-D-glucuronate <=> UDP-2,3-diacetamido-2,3-dideoxy-alpha-D-mannuronate (R09600, EC 5.1.3.23). Catalysed by UDP-GlcNAc3NAcA epimerase: CSW64_01275.
* UDP-glucuronate => UDP-D-xylose. UDP-glucuronate <=> UDP-D-xylose + CO2 (R01384, EC 4.1.1.35). Catalysed by UDP-glucuronate decarboxylase: CSW64_11410.
* UDP-N-acetyl-alpha-D-glucosamine <=> UDP-N-acetyl-D-mannosamine (R00420, EC 5.1.3.14). Catalysed by UDP-N-acetylglucosamine 2-epimerase (non-hydrolysing): CSW64_17180.
* UDP-glucose <=> UDP-alpha-D-galactose (R00291, EC 5.1.3.2). Catalysed by UDP-glucose 4-epimerase: galE (CSW64_18415).
* dTDP-6-deoxy-beta-L-talose <=> dTDP-L-rhamnose (R10279, EC 5.1.3.25). Catalysed by dTDP-L-rhamnose 4-epimerase: CSW64_11420.
* alpha-D-Glucose 6-phosphate <=> D-Fructose 6-phosphate (R13199, EC 5.3.1.9). Catalysed by glucose-6-phosphate isomerase: CSW64_01945.
* N-Acetyl-D-glucosamine => N-Acetyl-alpha-D-glucosamine 1-phosphate. N-Acetyl-D-glucosamine + ATP <=> N-Acetyl-alpha-D-glucosamine 1-phosphate + ADP (R08968, EC 2.7.1.162, 2.7.1.-). Catalysed by N-acetylmuramate 1-kinase: CSW64_21410.
* D-Fructose => D-Fructose 6-phosphate. ATP + D-Fructose <=> ADP + D-Fructose 6-phosphate (R00760, EC 2.7.1.4). Catalysed by fructokinase: CSW64_09635.

Modules complete in this genome
* ADP-LDmanHep biosynthesis, sedoheptulose-7P => ADP-LDmanHep (M00064)
* UDP-Glc biosynthesis, Glc => UDP-Glc (M00549)
* UDP-GlcNAc biosynthesis, prokaryotes, Fru-6P => UDP-GlcNAc (M00909)
* UDP-MurNAc biosynthesis, Fru-6P => UDP-MurNAc (M00995)
* GDP-DDmanHep biosynthesis, sedoheptulose-7P => GDP-DDmanHep (M01028)
* UDP-GlcA/GalA biosynthesis, UDP-Glc => UDP-GlcA => UDP-GalA (M00999)
* GDP-Man biosynthesis, Fru-6P => GDP-Man (M01000)
